One subsystem of Alcanivorax-pacificus (paromita98/RECONSTRUCTION-OF-GENOME-SCALE-METABOLIC-MODEL), a genome-scale metabolic model of Isoalcanivorax pacificus: 9 reactions and 1 gene.

1. L-Ornithine:2-oxo-acid aminotransferase, EC 2.6.1.13
   2-Oxoglutarate + Ornithine ⇌ L-Glutamate + L-Glutamate5-semialdehyde  (cytosol)
   KEGG R00667; MetaNetX MNXR102220

2. L-glutamate 5-semialdehyde dehydratase (spontaneous)
   L-Glutamate5-semialdehyde → H2O + H+ + 1-Pyrroline-5-carboxylate  (cytosol)
   KEGG R03314; MetaNetX MNXR99897

3. L-Proline:NAD+ 5-oxidoreductase, EC 1.5.1.2
   2 H+ + NADH + 1-Pyrroline-5-carboxylate → NAD + L-Proline  (cytosol)
   KEGG R01248; MetaNetX MNXR102303

4. proline oxidase, EC 1.5.1.2
   L-Proline + Ubiquinone-8 → H+ + 1-Pyrroline-5-carboxylate + Ubiquinol-8  (cytosol)

5. L-Proline:NADP+ 5-oxidoreductase, EC 1.5.1.2
   2 H+ + NADPH + 1-Pyrroline-5-carboxylate → NADP + L-Proline  (cytosol)
   KEGG R01251; MetaNetX MNXR102302

6. L-ornithine:2-oxoglutarate aminotransferase, EC 2.6.1.13
   2-Oxoglutarate + Ornithine → H2O + H+ + L-Glutamate + 3,4-Dihydro-2H-Pyrrole-2-carboxylate  (cytosol)
   KEGG R00668; MetaNetX MNXR106635

7. Carbamoyl-phosphate:L-ornithine carbamoyltransferase, EC 2.1.3.3
   Carbamoylphosphate + Ornithine → Phosphate + H+ + Citrulline  (cytosol)
   Genes: NZ_CP004387_1_1331306_1330410
   KEGG R01398; MetaNetX MNXR102137

8. trans-4-Hydroxy-L-proline:NAD+ 5-oxidoreductase, EC 1.5.1.2
   NAD + trans-4-Hydroxy-L-proline → 2 H+ + NADH + 3-Hydroxy-L-1-pyrroline-5-carboxylate  (cytosol)
   KEGG R03291; MetaNetX MNXR100698

9. trans-4-Hydroxy-L-proline:NADP+ 5-oxidoreductase, EC 1.5.1.2
   NADP + trans-4-Hydroxy-L-proline → 2 H+ + NADPH + 3-Hydroxy-L-1-pyrroline-5-carboxylate  (cytosol)
   KEGG R03293; MetaNetX MNXR100699

Subsystem: PWY-8187